Terpenoid backbone biosynthesis in Ehrlichia chaffeensis str. Heartland
Subsystem of 1249651.3 (emmamglass/PATHGENN), a genome-scale metabolic model of Ehrlichia chaffeensis str. Heartland. It holds 9 reactions and 8 genes.
The model file names no subsystems; reactions are grouped by the subsystem or pathway that their identifiers have in BiGG, VMH, KEGG or MetaCyc, so a group may be only a fragment of its pathway.
Identifiers like echa:ECHHL_0491 are KEGG genes, often of other species, which seem to stand in for this genome's matching genes.

1. (E)-4-hydroxy-3-methylbut-2-en-1-yl-diphosphate:oxidized ferredoxin, EC 1.17.7.1
   2-C-methyl-D-erythritol2-4-cyclodiphosphate + 2 Reducedferredoxin + 2 H+ ⇌ 1-Hydroxy-2-methyl-2-butenyl 4-diphosphate + 2 Oxidizedferredoxin + H2O  (cytosol)
   Genes: echa:ECHHL_0491

2. (E)-4-hydroxy-3-methylbut-2-en-1-yl diphosphate reductase, EC 1.17.1.2
   NADH + H+ + 1-Hydroxy-2-methyl-2-butenyl 4-diphosphate → H2O + NAD + DMAPP  (cytosol)
   Genes: ech:ECH_0502 or sth:STH1670

3. (2E,6E)-farnesyl diphosphate synthetase, EC 2.5.1.1
   DMAPP + Isopentenyldiphosphate → PPi + H+ + Geranyldiphosphate  (cytosol)
   Genes: ech:ECH_0455

4. (2E,6E)-farnesyl diphosphate synthase, EC 2.5.1.10
   Isopentenyldiphosphate + Geranyldiphosphate → Farnesyldiphosphate + PPi + H+  (cytosol)
   Genes: ech:ECH_0455

5. (2E,6E)-Farnesyl-Diphosphate:Isopentenyl-Diphosphate Farnesyltranstransferase (Adding 5 Isopentenyl Units), EC 2.5.1.90
   5 Isopentenyldiphosphate + Farnesyldiphosphate → Farnesylfarnesylgeraniol + 5 PPi + 5 H+  (cytosol)
   Genes: ech:ECH_0088

6. (E)-4-hydroxy-3-methylbut-2-en-1-yl diphosphate reductase, EC 1.17.1.2
   NADPH + H+ + 1-Hydroxy-2-methyl-2-butenyl 4-diphosphate → H2O + NADP + Isopentenyldiphosphate  (cytosol)
   Genes: ech:ECH_0502 or sth:STH1670

7. Cdp-Me Kinase, EC 2.7.1.148
   4--cytidine5-diphospho-2-C-methyl-D-erythritol + ATP ⇌ 2-phospho-4--cytidine5-diphospho-2-C-methyl-D-erythritol + ADP + H+  (cytosol)
   Genes: ech:ECH_0757

8. 2-C-methyl-D-erythritol 2,4-cyclodiphosphate synthase, EC 4.6.1.12
   CMP + 2-C-methyl-D-erythritol2-4-cyclodiphosphate → 2-phospho-4--cytidine5-diphospho-2-C-methyl-D-erythritol  (cytosol)
   Genes: ech:ECH_0156

9. 1-Deoxy-D-xylulose-5-phosphate isomeroreductase, EC 1.1.1.267
   2-C-methyl-D-erythritol4-phosphate + NADP ⇌ NADPH + H+ + 1-deoxy-D-xylulose5-phosphate  (cytosol)
   Genes: echa:ECHHL_0489